Lipoic acid metabolism in Xanthomonas oryzae pv. oryzae (strain KACC10331 / KXO85)
Subsystem of Path2Models BMID000000141611, a genome-scale metabolic model of Xanthomonas oryzae pv. oryzae (strain KACC10331 / KXO85). It holds 4 reactions and 2 genes.
The model assigns no subsystems; reactions are grouped by the KEGG pathway of their KEGG reaction, so a group may be only a fragment of its pathway. Arrows are two-way because the pipeline did not curate directions.

reaction | equation | compartment | EC | gene rule | PMID
protein N6-(octanoyl)lysine:sulfur sulfurtransferase | 2 5'-deoxyadenosine + 2 L-methionine zwitterion + a [lipoyl-carrier protein] N6-lipoyl-L-lysine <-> 2 S-adenosyl-L-methionine + Protein N6-(octanoyl)lysine + 2 a sulfur acceptor | intracellular | 2.8.1.8 | XOO3952 | -
octanoyl-[acp]:protein N6-octanoyltransferase | apoprotein + octanoyl-[acyl-carrier protein] <-> Protein N6-(octanoyl)lysine + holo-[acyl-carrier protein] | intracellular | 2.3.1.181 | XOO3953 | -
lipoyl-[acp]:protein N6-lipoyltransferase | holo-[acyl-carrier protein] + a [lipoyl-carrier protein] N6-lipoyl-L-lysine <-> Lipoyl-[acp] + apoprotein | intracellular | 2.3.1.181 | XOO3953 | -
octanoyl-[acp]:sulfur sulfurtransferase | 2 5'-deoxyadenosine + 2 L-methionine zwitterion + Lipoyl-[acp] <-> 2 S-adenosyl-L-methionine + 2 a sulfur acceptor + octanoyl-[acyl-carrier protein] | intracellular | 2.8.1.8 | XOO3952 | -

Genes: XOO3952, XOO3953